EMBL GEMs Lactobacillus curvatus MRS6: Carbohydrates and related molecules
Organism: Lactobacillus curvatus MRS6
11 reactions and 9 genes.
The model file names no subsystems; reactions are grouped by the subsystem or pathway that their identifiers have in BiGG, VMH, KEGG or MetaCyc, so a group may be only a fragment of its pathway.

1. Arabinose reductase, EC 1.1.1.2, 1.1.1.21
   L-Arabinose + H+ + NADPH <-> NADP+ + L Arabinitol  (cytosol)
   Genes: WP_089557116.1

2. Beta glucosidase  cellobiose, EC 3.2.1.21, 3.2.1.74
   H2O + Cellobiose -> 2 D-Glucose  (extracellular space)
   Genes: WP_089557123.1

3. Beta glucosidase  methyl alpha D glucoside, EC 3.2.1.21
   H2O + Alpha Methyl D glucoside -> D-Glucose + Methanol  (extracellular space)
   Genes: WP_089557123.1

4. Beta glucosidase, EC 3.2.1.21
   H2O + Beta Methylglucoside -> D-Glucose + Methanol  (extracellular space)
   Genes: WP_089557123.1

5. Glyoxalate carboligase, EC 4.1.1.47
   2 Glyoxylate + H+ -> CO2 + 2 Hydroxy 3 oxopropanoate  (cytosol)
   Genes: WP_089556209.1

6. 2 hydroxy 3 oxopropionate reductase  NAD, EC 1.1.1, 1.1.1.60
   (R)-Glycerate + NAD+ <-> H+ + NADH + 2 Hydroxy 3 oxopropanoate  (cytosol)
   Genes: WP_039099033.1

7. Gluconokinase, EC 2.7.1.12
   ATP + D Gluconate -> 6-Phospho-D-gluconate + ADP + H+  (cytosol)
   Genes: WP_085844694.1

8. Inositol catabolic reactions  lumped
   ATP + 2-Inosose -> ADP + Dihydroxyacetone phosphate + 2 H+ + Malonate semialdehyde  (cytosol)

9. Maltodextrin glucosidase  dextrin
   2 H2O + Dextrin -> 2 D-Glucose  (cytosol)
   Genes: WP_089557300.1

10. B phosphoglucomutase, EC 5.4.2.6
   Beta D glucose 6 phosphate <-> Beta D Glucose 1 phosphate  (cytosol)
   Genes: WP_089557294.1

11. Salicin 6 phosphate glucohydrolase, EC 3.2.1.86
   H2O + Salicin 6-phosphate -> D-Glucose 6-phosphate + 2 Hydroxymethyl phenol  (cytosol)
   Genes: WP_089556268.1 or WP_089557259.1